AGORA2 Escherichia coli O104 H4 str 11 4404: Terpenoid backbone biosynthesis
Organism: Escherichia coli O104 H4 str 11 4404
20 reactions and 16 genes.

1. 1-deoxy-D-xylulose 5-phosphate synthase (DXPS), EC 4.1.3.37
   Glyceraldehyde 3-phosphate + H+ + Pyruvate → CO2 + 1-deoxy-D-xylulose 5-phosphate  (cytosol)
   Genes: 1068614.3.3751.peg

2. 1-deoxy-D-xylulose reductoisomerase, reversible (DXPRIr), EC 1.1.1.267
   1-deoxy-D-xylulose 5-phosphate + H+ + NADPH ⇌ 2-C-methyl-D-erythritol 4-phosphate + NADP+  (cytosol)
   Genes: EUHG_RS08720 or WP_000811923.1

3. 2-C-methyl-D-erythritol 4-phosphate cytidylyltransferase (MEPCT), EC 2.7.7.60
   2-C-methyl-D-erythritol 4-phosphate + CTP + H+ → 4-(cytidine 5-diphospho)-2-C-methyl-D-erythritol + Diphosphate  (cytosol)
   Genes: EUHG_RS18710 or WP_000246138.1

4. 4-(cytidine 5-diphospho)-2-C-methyl-D-erythritol kinase (CDPMEK), EC 2.7.1.148
   4-(cytidine 5-diphospho)-2-C-methyl-D-erythritol + ATP → 2-phospho-4-(cytidine 5-diphospho)-2-C-methyl-D-erythritol + ADP + H+  (cytosol)
   Genes: EUHG_RS02810

5. 2-C-methyl-D-erythritol 2,4-cyclodiphosphate synthase (MECDPS), EC 4.6.1.12
   2-phospho-4-(cytidine 5-diphospho)-2-C-methyl-D-erythritol → 2-C-methyl-D-erythritol 2,4-cyclodiphosphate + CMP  (cytosol)
   Genes: EUHG_RS18715 or WP_001219242.1

6. 2C-methyl-D-erythritol 2,4 cyclodiphosphate dehydratase (MECDPDH2), EC 1.17.7.1
   2-C-methyl-D-erythritol 2,4-cyclodiphosphate + NADH → 1-hydroxy-2-methyl-2-(E)-butenyl 4-diphosphate + H2O + NAD+  (cytosol)
   Genes: EUHG_RS19745

7. 1-hydroxy-2-methyl-2-(E)-butenyl 4-diphosphate reductase (dmpp) (DMPPS), EC 1.17.1.2
   1-hydroxy-2-methyl-2-(E)-butenyl 4-diphosphate + H+ + NADH → Dimethylallyl diphosphate + H2O + NAD+  (cytosol)
   Genes: WP_001166395.1 or EUHG_RS09410

8. Dimethylallyl-diphosphate:aspulvinone-E dimethylallyltransferase (DMADPMAT)
   Aspulvinone E + 2 Dimethylallyl diphosphate ⇌ Aspulvinone H + 2 Diphosphate  (cytosol)
   Genes: EUHG_RS11480

9. 4-hydroxy-3-methylbut-2-enyl diphosphate reductase (NADP), reversible (DMPPS2r), EC 1.17.1.2
   1-hydroxy-2-methyl-2-(E)-butenyl 4-diphosphate + H+ + NADPH ⇌ Dimethylallyl diphosphate + H2O + NADP+  (cytosol)
   Genes: EUHG_RS09410 or WP_001166395.1

10. dimethylallyl-diphosphate:leachianone-G 2-dimethylallyltransferase (LCNGDMAT)
   Dimethylallyl diphosphate + Leachianone G ⇌ Diphosphate + Sophoraflavanone G  (cytosol)
   Genes: EUHG_RS10675

11. dimethylallyl-diphosphate:naringenin 8-dimethylallyltransferase (NGNDMAT)
   Dimethylallyl diphosphate + Naringenin ⇌ Flavaprenin + Diphosphate  (cytosol)
   Genes: EUHG_RS12060

12. 1-hydroxy-2-methyl-2-(E)-butenyl 4-diphosphate reductase (ipdp) (IPDPS), EC 1.17.1.2
   1-hydroxy-2-methyl-2-(E)-butenyl 4-diphosphate + H+ + NADH → H2O + Isopentenyl diphosphate + NAD+  (cytosol)
   Genes: EUHG_RS09410 or WP_001166395.1

13. geranylgeranyltranstransferase (GGTT), EC 2.5.1.81
   2-trans,6-trans,10-trans-geranylgeranyl diphosphate(3-) + Isopentenyl diphosphate → all-trans-Pentaprenyl diphosphate + Diphosphate  (cytosol)
   Genes: EUHG_RS16095

14. trans-pentaprenyltranstransferase (PPTT), EC 2.5.1.90
   Isopentenyl diphosphate + all-trans-Pentaprenyl diphosphate → all-trans-Hexaprenyl diphosphate + Diphosphate  (cytosol)
   Genes: EUHG_RS16095

15. trans-hexaprenyltranstransferase (HEXTT), EC 2.5.1.30
   all-trans-Hexaprenyl diphosphate + Isopentenyl diphosphate → all-trans-Heptaprenyl diphosphate + Diphosphate  (cytosol)
   Genes: EUHG_RS16095

16. all-trans-Heptaprenyltransferase (HETT), EC 2.5.1.90
   all-trans-Heptaprenyl diphosphate + Isopentenyl diphosphate → all-trans-Octaprenyl diphosphate + Diphosphate  (cytosol)
   Genes: EUHG_RS16095

17. prenyl transferase (PREN), EC 2.5.1.30
   Farnesyl diphosphate + 4 Isopentenyl diphosphate → all-trans-Heptaprenyl diphosphate + 4 Diphosphate  (cytosol)

18. isopentenyl-diphosphateNAD(P)+ oxidoreductase (IPDPS2), EC 1.17.1.2
   1-hydroxy-2-methyl-2-(E)-butenyl 4-diphosphate + H+ + NADPH → H2O + Isopentenyl diphosphate + NADP+  (cytosol)
   Genes: EUHG_RS09410 or WP_001166395.1

19. S-prenyl-L-cysteine:oxygen oxidoreductase (PCYSOR)
   H2O + O2 + Prenyl-L-cysteine → L-cysteine + Hydrogen peroxide + Prenal  (cytosol)
   Genes: WP_001295196.1

20. solanesyl-diphosphate:4-hydroxybenzoate nonaprenyltransferase (SDPNPT)
   4-hydroxybenzoate + all-trans-Nonaprenyl diphosphate; solanesyl diphosphate ⇌ Nonaprenyl-4-hydroxybenzoate + Diphosphate  (cytosol)
   Genes: EUHG_RS11480

Genes: EUHG_RS02810, EUHG_RS11480, WP_001166395.1, EUHG_RS09410, EUHG_RS08720, WP_000811923.1, 1068614.3.3751.peg, EUHG_RS16095, EUHG_RS10675, EUHG_RS19745, EUHG_RS18715, WP_001219242.1, EUHG_RS18710, WP_000246138.1, EUHG_RS12060, WP_001295196.1